1343064.4 (emmamglass/PATHGENN): Cyanoamino acid metabolism
Organism: Staphylococcus aureus subsp. aureus ST772-MRSA-V
3 reactions and 2 genes.
The model file names no subsystems; reactions are grouped by the subsystem or pathway that their identifiers have in BiGG, VMH, KEGG or MetaCyc, so a group may be only a fragment of its pathway.
Identifiers like mfol:DXT68_14260 are KEGG genes, often of other species, which seem to stand in for this genome's matching genes.

1. (R)-Prunasin beta-D-glucohydrolase (rxn15343_c), EC 3.2.1.118
   H2O + (R)-Prunasin ⇌ Mandelonitrile + ALPHA-D-GLUCOSE  (cytosol)
   Genes: mfol:DXT68_14260

2. amygdalin beta-glucosidase (rxn15387_c), EC 3.2.1.117
   (R)-Prunasin + ALPHA-D-GLUCOSE ⇌ (R)-Amygdalin + H2O  (cytosol)
   Genes: mfol:DXT68_14260

3. (5-Glutamyl)-peptide:amino-acid 5-glutamyltransferase (rxn02791_c), EC 2.3.2.2
   L-3-Cyanoalanine + L-Glutamate ⇌ gamma-Glutamyl-beta-cyanoalanine + H2O  (cytosol)
   Genes: suz:MS7_0195

Genes: mfol:DXT68_14260, suz:MS7_0195